Pathway: Sulfur metabolism - Lactococcus sp. KTH0-1S
KEGG pathway lakt00920
Organism: Lactococcus sp. KTH0-1S (Prokaryotes > Bacteria > Bacilli > Lactococcus)
Derived from the reference map by orthology, which does not show that the pathway is active here.
Only part of this genome's gene assignments is listed here.
Class: Metabolism > Energy metabolism

Cysteine biosynthesis, serine => cysteine (module M00021, complete in this genome)
(1) L-Serine => O-Acetyl-L-serine. L-Serine + Acetyl-CoA <=> O-Acetyl-L-serine + CoA (R00586, EC 2.3.1.30). Catalysed by serine O-acetyltransferase: epsC (ACRYLU_09185).
(2) O-Acetyl-L-serine + Hydrogen sulfide => L-Cysteine. O-Acetyl-L-serine + Hydrogen sulfide <=> L-Cysteine + Acetate (R00897, EC 2.5.1.47). Catalysed by cysteine synthase: cysK (ACRYLU_02370), cysK (ACRYLU_04030).

Further reactions
* 3'-Phosphoadenylyl sulfate => Adenylyl sulfate. 3'-Phosphoadenylyl sulfate + H2O <=> Adenylyl sulfate + Orthophosphate (R00508, EC 3.1.3.7). Catalysed by bifunctional oligoribonuclease and PAP phosphatase NrnA: ACRYLU_03780.

Modules complete in this genome
* Cysteine biosynthesis, serine => cysteine (M00021)
